Lactobacillus rhamnosus strain RI-004 (Tjmoutinho/Lactobacillus): Glycolysis / Gluconeogenesis
Organism: Lacticaseibacillus rhamnosus
23 reactions and 35 genes.
The model file names no subsystems; reactions are grouped by the subsystem or pathway that their identifiers have in BiGG, VMH, KEGG or MetaCyc, so a group may be only a fragment of its pathway.

1. ATP:oxaloacetate carboxy-lyase (transphosphorylating;phosphoenolpyruvate-forming) (rxn00247_c), EC 4.1.1.49
   ATP + Oxaloacetate => ADP + CO2 + Phosphoenolpyruvate  (cytosol)
   Genes: 47715_._244_._peg_._2188

2. ITP:oxaloacetate carboxy-lyase (adding ITP; phosphoenolpyruvate-forming) (rxn00519_c), EC 4.1.1.32
   Oxaloacetate + ITP <=> CO2 + Phosphoenolpyruvate + IDP  (cytosol)
   Genes: 47715_._244_._peg_._2932

3. ATP:pyruvate 2-O-phosphotransferase (rxn00148_c), EC 2.7.1.40
   ATP + Pyruvate <=> ADP + Phosphoenolpyruvate + H+  (cytosol)
   Genes: 47715_._244_._peg_._2550

4. 2-phospho-D-glycerate hydro-lyase (phosphoenolpyruvate-forming) (rxn00459_c), EC 4.2.1.11
   2-Phospho-D-glycerate <=> H2O + Phosphoenolpyruvate  (cytosol)
   Genes: 47715_._244_._peg_._95

5. Salicin 6-phosphate glucohydrolase (rxn03482_c), EC 3.2.1.86
   H2O + Salicin-6P => beta-D-Glucose 6-phosphate + Saligenin  (cytosol)
   Genes: (47715_._244_._peg_._1006 or 47715_._244_._peg_._1007 or 47715_._244_._peg_._1401 or 47715_._244_._peg_._1866 or 47715_._244_._peg_._540 or 47715_._244_._peg_._726) or (47715_._244_._peg_._1006 or 47715_._244_._peg_._1007 or 47715_._244_._peg_._1401 or 47715_._244_._peg_._1866 or 47715_._244_._peg_._540 or 47715_._244_._peg_._726)

6. beta-D-Glucose 6-phosphate ketol-isomerase (rxn02380_c), EC 5.3.1.9
   beta-D-Glucose 6-phosphate <=> D-fructose-6-phosphate  (cytosol)
   Genes: 47715_._244_._peg_._2002 or 47715_._244_._peg_._751

7. ATP:beta-D-glucose 6-phosphotransferase (rxn01169_c), EC 2.7.1.1, 2.7.1.2
   ATP + beta-D-Glucose <=> ADP + H+ + beta-D-Glucose 6-phosphate  (cytosol)
   Genes: 47715_._244_._peg_._2901

8. alpha-D-Glucose 6-phosphate ketol-isomerase (rxn01977_c), EC 5.1.3.15, 5.3.1.9
   D-glucose-6-phosphate <=> beta-D-Glucose 6-phosphate  (cytosol)
   Genes: 47715_._244_._peg_._2002 or 47715_._244_._peg_._751

9. D-Glyceraldehyde-3-phosphate:NAD+ oxidoreductase(phosphorylating) (rxn00781_c), EC 1.2.1.12, 1.2.1.59
   NAD + Phosphate + Glyceraldehyde3-phosphate <=> NADH + H+ + 1,3-Bisphospho-D-glycerate  (cytosol)
   Genes: 47715_._244_._peg_._92

10. ATP:3-phospho-D-glycerate 1-phosphotransferase (rxn01100_c), EC 2.7.2.3
   ATP + 3-Phosphoglycerate <=> ADP + 1,3-Bisphospho-D-glycerate  (cytosol)
   Genes: 47715_._244_._peg_._93

11. 3-phospho-D-glycerate 1,2-phosphomutase (rxn01216_c), EC 5.4.2.1, 5.4.2.4
   H+ + 1,3-Bisphospho-D-glycerate <=> DPG  (cytosol)
   Genes: 47715_._244_._peg_._79

12. GTP:oxaloacetate carboxy-lyase (adding GTP;phosphoenolpyruvate-forming) (rxn00305_c), EC 4.1.1.32
   Oxaloacetate + GTP => CO2 + GDP + Phosphoenolpyruvate  (cytosol)
   Genes: 47715_._244_._peg_._2932

13. (S)-Lactate:NAD+ oxidoreductase (rxn00499_c), EC 1.1.1.27
   NAD + L-Lactate <=> NADH + Pyruvate + H+  (cytosol)
   Genes: (47715_._244_._peg_._1340 or 47715_._244_._peg_._1486 or 47715_._244_._peg_._2499 or 47715_._244_._peg_._2697) or (47715_._244_._peg_._1340 or 47715_._244_._peg_._1486 or 47715_._244_._peg_._2499 or 47715_._244_._peg_._2697)

14. pyruvate:thiamin diphosphate acetaldehydetransferase (decarboxylating) (rxn00011_c), EC 1.2.4.1, 2.2.1.6, 4.1.1.1
   Pyruvate + TPP + H+ => CO2 + 2-Hydroxyethyl-ThPP  (cytosol)
   Genes: 47715_._244_._peg_._1788 or (47715_._244_._peg_._2495 and 47715_._244_._peg_._2496)

15. 2-(alpha-Hydroxyethyl)thiamine diphosphate:lipoamide (rxn02342_c), EC 1.2.4.1
   Lipoamide + 2-Hydroxyethyl-ThPP <=> TPP + S-Acetyldihydrolipoamide  (cytosol)
   Genes: 47715_._244_._peg_._2495 and 47715_._244_._peg_._2496

16. acetyl-CoA:enzyme N6-(dihydrolipoyl)lysine S-acetyltransferase (rxn01871_c), EC 2.3.1.12
   Acetyl-CoA + Dihydrolipoamide <=> CoA + S-Acetyldihydrolipoamide  (cytosol)
   Genes: 47715_._244_._peg_._2497

17. D-glyceraldehyde-3-phosphate aldose-ketose-isomerase (rxn00747_c), EC 5.3.1.1
   Glyceraldehyde3-phosphate <=> Glycerone-phosphate  (cytosol)
   Genes: 47715_._244_._peg_._1678 or 47715_._244_._peg_._94

18. D-Glucose-1-phosphate:D-glucose-1-phosphate 6-phosphotransferase (rxn00705_c), EC 2.7.1.41
   2 H+ + 2 Glucose-1-phosphate <=> D-Glucose + alpha-D-glucose-1,6-biphosphate  (cytosol)
   Genes: 47715_._244_._peg_._575 or 47715_._244_._peg_._582

19. D-glucose 1-epimerase (rxn01171_c), EC 5.1.3.3
   D-Glucose <=> beta-D-Glucose  (cytosol)
   Genes: 47715_._244_._peg_._2219 or 47715_._244_._peg_._2749

20. Arbutin 6-phosphate glucohydrolase (rxn03481_c), EC 3.2.1.86
   H2O + Arbutin-6P => Quinol + beta-D-Glucose 6-phosphate  (cytosol)
   Genes: (47715_._244_._peg_._1006 or 47715_._244_._peg_._1007 or 47715_._244_._peg_._1401 or 47715_._244_._peg_._1866 or 47715_._244_._peg_._540 or 47715_._244_._peg_._726) or (47715_._244_._peg_._1006 or 47715_._244_._peg_._1007 or 47715_._244_._peg_._1401 or 47715_._244_._peg_._1866 or 47715_._244_._peg_._540 or 47715_._244_._peg_._726)

21. 2-Phospho-D-glycerate 2,3-phosphomutase (rxn01106_c), EC 5.4.2.1, 5.4.2.11, 5.4.2.12
   2-Phospho-D-glycerate <=> 3-Phosphoglycerate  (cytosol)
   Genes: 47715_._244_._peg_._2442 or 47715_._244_._peg_._597

22. Ethanol:NAD+ oxidoreductase (rxn00543_c), EC 1.1.1.1, 1.1.1.71
   NAD + Ethanol <=> NADH + H+ + Acetaldehyde  (cytosol)
   Genes: (47715_._244_._peg_._1572 or 47715_._244_._peg_._2867) or (47715_._244_._peg_._1572 or 47715_._244_._peg_._2867)

23. alpha-D-Glucose 1-phosphate 1,6-phosphomutase (rxn00704_c), EC 5.4.2.2, 5.4.2.5
   Glucose-1-phosphate <=> D-glucose-6-phosphate  (cytosol)
   Genes: 47715_._244_._peg_._106

Genes: 47715_._244_._peg_._2188, 47715_._244_._peg_._2495, 47715_._244_._peg_._2496, 47715_._244_._peg_._2932, 47715_._244_._peg_._2550, 47715_._244_._peg_._1006, 47715_._244_._peg_._1007, 47715_._244_._peg_._1401, 47715_._244_._peg_._1866, 47715_._244_._peg_._540, 47715_._244_._peg_._726, 47715_._244_._peg_._92, 47715_._244_._peg_._2002, 47715_._244_._peg_._751, 47715_._244_._peg_._1340, 47715_._244_._peg_._1486, 47715_._244_._peg_._2499, 47715_._244_._peg_._2697, 47715_._244_._peg_._1678, 47715_._244_._peg_._94, 47715_._244_._peg_._2497, 47715_._244_._peg_._2901, 47715_._244_._peg_._575, 47715_._244_._peg_._582, 47715_._244_._peg_._93, 47715_._244_._peg_._2442, 47715_._244_._peg_._597, 47715_._244_._peg_._1572, 47715_._244_._peg_._2867, 47715_._244_._peg_._1788, 47715_._244_._peg_._95, 47715_._244_._peg_._79, 47715_._244_._peg_._106, 47715_._244_._peg_._2219, 47715_._244_._peg_._2749